Gut microbiome atlas model msp_0053, a genome-scale metabolic model of [Eubacterium] siraeum (metagenomic species pangenome msp_0053): subsystems with one or two reactions
The model file names no subsystems; reactions are grouped by the subsystem or pathway that their identifiers have in BiGG, VMH, KEGG or MetaCyc, so a group may be only a fragment of its pathway.

(aminomethyl)phosphonate degradation
- H2O + PPi -> 2 Phosphate + 2 H+ in the cytosol. Pyrophosphate phosphohydrolase (EC 3.6.1.1), no gene assigned.

pyruvate fermentation to acetate and lactate I
- NAD + CoA + Pyruvate -> NADH + CO2 + Acetyl-CoA in the cytosol. pyruvate:NAD+ 2-oxidoreductase (CoA-acetylating) (EC 1.2.4.1, 1.8.1.4, 2.3.1.12, 1.2.1.51), no gene assigned.

superoxide radicals degradation
- 2 O2- -> O2 + H2O2 in the cytosol. Superoxide:superoxide oxidoreductase (EC 1.15.1.1), no gene assigned.

glucose and glucose-1-phosphate degradation
- H2O + Glucose-1-phosphate -> Phosphate + D-Glucose + H+ in the cytosol. D-Glucose-1-phosphate phosphohydrolase (EC 3.1.3.10), no gene assigned.

superpathway of chorismate metabolism
- H2O + GTP -> Formate + H+ + 7,8-Dihydroneopterin 3'-triphosphate in the cytosol. GTP 7,8-8,9-dihydrolase (EC 3.5.4.16), no gene assigned.

Lysine degradation
- L-Lysine + H+ -> CO2 + Cadaverine in the cytosol. L-Lysine carboxy-lyase (EC 4.1.1.18), no gene assigned.
- Glycine + 4-Trimethylammoniobutanal <-> 3-Hydroxy-N6,N6,N6-trimethyl-L-lysine in the cytosol. 5,10-Methylenetetrahydrofolate:glycine hydroxymethyltransferase (EC 2.1.2.1, 4.1.2.-), no gene assigned.

S-methyl-5-thio-alpha-D-ribose 1-phosphate degradation II
- MTTL + O-Acetyl-L-homoserine -> Acetate + L-Methionine + H+ in the cytosol. O-Acetyl-L-homoserine acetate-lyase (adding methanethiol) (EC 2.5.1.49, 4.2.99.10), no gene assigned.

beta-Alanine metabolism
- 2-Oxoglutarate + beta-Alanine <-> L-Glutamate + 3-Oxopropanoate in the cytosol. 3-Aminopropanoate:2-oxoglutarate aminotransferase (EC 2.6.1.19, 2.6.1.55), no gene assigned.
- ATP + beta-Alanine + Pantoate -> PPi + AMP + PAN in the cytosol. (R)-Pantoate:beta-alanine ligase (AMP-forming) (EC 6.3.2.1), no gene assigned.

beta-alanine biosynthesis II
- ATP + CoA + H+ + Propionate -> PPi + AMP + Propionyl-CoA in the cytosol. Propanoate:CoA ligase (AMP-forming) (EC 6.2.1.17, 6.2.1.1), no gene assigned.

glycerol degradation V
- Phosphoenolpyruvate + Glycerone -> Pyruvate + Glycerone-phosphate in the cytosol. Phosphoenolpyruvate:glycerone phosphotransferase (EC 2.7.1.121), no gene assigned.

Carbon fixation in photosynthetic organisms
- D-fructose-6-phosphate + Glyceraldehyde3-phosphate <-> D-Xylulose5-phosphate + D-Erythrose4-phosphate in the cytosol. D-Fructose 6-phosphate:D-glyceraldehyde-3-phosphate glycolaldehyde (EC 2.2.1.1), no gene assigned.
- Sedoheptulose 1,7-bisphosphate <-> Glycerone-phosphate + D-Erythrose4-phosphate in the cytosol. Sedoheptulose 1,7-bisphosphate D-glyceraldehyde-3-phosphate-lyase (EC 4.1.2.13), no gene assigned.

Tropane, piperidine and pyridine alkaloid biosynthesis
- S-Adenosyl-L-methionine + Putrescine -> S-Adenosyl-homocysteine + H+ + N-Methylputrescine in the cytosol. S-Adenosyl-L-methionine:putrescine N-methyltransferase (EC 2.1.1.53), no gene assigned.

superpathway of (Kdo)2-lipid A biosynthesis
- D-Arabinose5-phosphate <-> D-Ribulose5-phosphate in the cytosol. D-Arabinose-5-phosphate ketol-isomerase (EC 5.3.1.13), no gene assigned.

succinoglycan biosynthesis
- UDP-galactose + Undecaprenylphosphate <-> UMP + alpha-D-Galactosyl-diphosphoundecaprenol in the cytosol. UDP galactose:undecaprenyl-phosphate galactose phosphotransferase (EC 2.7.8.6), no gene assigned.

D-arabinose degradation II
- D-Arabinose <-> D-Ribulose in the cytosol. D-Arabinose ketol-isomerase (EC 5.3.1.3), no gene assigned.

L-idonate degradation
- NADH + H+ + 5-Dehydrogluconate -> NAD + GLCN in the cytosol. D-Gluconate:NAD+ 5-oxidoreductase (EC 1.1.1.69), no gene assigned.
- NADPH + H+ + 5-Dehydrogluconate -> NADP + GLCN in the cytosol. D-Gluconate:NADP+ 5-oxidoreductase (EC 1.1.1.69), no gene assigned.

sedoheptulose bisphosphate bypass
- ATP + Sedoheptulose7-phosphate -> ADP + Sedoheptulose 1,7-bisphosphate in the cytosol. ATP:Sedoheptulose 7-phosphate 1-phosphotransferase (EC 2.7.1.11), no gene assigned.

L-lysine biosynthesis I
- Pyruvate + L-Aspartate4-semialdehyde -> 2 H2O + H+ + Dihydrodipicolinate in the cytosol. L-Aspartate-4-semialdehyde hydro-lyase (adding pyruvate and (EC 4.2.1.52), no gene assigned.

Tyrosine metabolism
- ATP + CoA + H+ + 4-Hydroxyphenylacetate -> PPi + AMP + 4-Hydroxyphenylacetyl-CoA in the cytosol. 4-Hydroxyphenylacetate:CoA ligase (AMP-forming) (EC 6.2.1.30, 6.2.1.-), no gene assigned.
- NADH + H+ + 3,4-Dihydroxymandelaldehyde -> NAD + 3,4-Dihydroxyphenylethyleneglycol in the cytosol. 3,4-Dihydroxyphenylethyleneglycol:NAD+ oxidoreductase (EC 1.1.1.1), no gene assigned.

Polyketide sugar unit biosynthesis
- 2-Oxoglutarate + dTDP-4-amino-4,6-dideoxy-D-glucose -> L-Glutamate + dTDP-4-oxo-6-deoxy-D-glucose in the cytosol. dTDP-4-amino-4,6-dideoxy-D-glucose:2-oxoglutarate aminotransferase (EC 2.6.1.33), no gene assigned.

glycocholate metabolism (bacteria)
- NADH + H+ + 3alpha,12alpha-Dihydroxy-7-oxo-5beta-cholanate -> NAD + Cholate in the cytosol. 3alpha,7alpha,12alpha-Trihydroxy-5beta-cholanate:NAD+ (EC 1.1.1.159), no gene assigned.

methylglyoxal degradation VI
- NADH + H+ + D-Lactaldehyde -> NAD + (R)-1,2-Propanediol in the cytosol. (R)-Propane-1,2-diol:NAD+ oxidoreductase (EC 1.1.1.77), no gene assigned.

superpathway of seleno-compound metabolism
- O-Acetyl-L-serine + Selenide <-> Acetate + H+ + Selenocysteine in the cytosol. O3-Acetyl-L-serine acetate-lyase (adding hydrogen sulfide) (EC 2.5.1.47), no gene assigned.

Steroid hormone biosynthesis
- H2O + Estrone 3-sulfate -> Sulfate + H+ + Estrone in the cytosol. Estrone 3-sulfate sulfohydrolase (EC 3.1.6.1), no gene assigned.

D-Arginine and D-ornithine metabolism
- H2O + NADP + 2,4-Diaminopentanoate <-> NADPH + NH3 + H+ + 2-Amino-4-oxopentanoate in the cytosol. D-threo-2,4-diaminopentanoate:NADP+ oxidoreductase(phosphorylating) (EC 1.2.1.12, 1.4.1.12), no gene assigned.

enterobacterial common antigen biosynthesis
- 2-Oxoglutarate + dTDP-4-amino-4,6-dideoxy-D-galactose -> L-Glutamate + dTDP-4-oxo-6-deoxy-D-glucose in the cytosol. dTDP-4-amino-4,6-dideoxy-D-galactose:2-oxoglutarate aminotransferase (EC 2.6.1.59, 2.6.1.33), no gene assigned.

lactose degradation II
- H2O + 3-Ketolactose -> beta-D-Glucose + 3-Keto-beta-D-galactose in the cytosol. 3-Ketolactose galactohydrolase (EC 3.2.1.23), no gene assigned.

Caprolactam degradation
- NADPH + H+ + 6-Oxohexanoate -> NADP + 6-Hydroxyhexanoate in the cytosol. 6-Hydroxyhexanoate:NADP+ oxidoreductase (EC 1.1.1.2), no gene assigned.

Ethylbenzene degradation
- H2O + 2-Hydroxy-6-oxo-octa-2,4-dienoate -> H+ + Propionate + Oxopent-4-enoate in the cytosol. 2-Hydroxy-6-oxo-octa-2,4-dienoate acylhydrolase (EC 3.7.1.-), no gene assigned.

poly(ribitol phosphate) wall teichoic acid biosynthesis I (B. subtilis)
- UDP-N-acetyl-D-mannosamine + Undecaprenyl diphospho N-acetyl-glucosamine <-> UDP + N-Acetyl-beta-D-mannosaminyl-1,4-N-acetyl-D- glucosaminyldiphosphoundecaprenol in the cytosol. UDP-N-acetyl-D-mannosamine:N-acetyl-beta-D- (EC 2.4.1.187), no gene assigned.

Butirosin and neomycin biosynthesis
- NADH + FMN + H+ -> NAD + FMNH2 in the cytosol. FMNH2:NAD+ oxidoreductase (EC 1.5.1.29), no gene assigned.
- NADPH + FMN + H+ -> NADP + FMNH2 in the cytosol. FMNH2:NADP+ oxidoreductase (EC 1.5.1.29), no gene assigned.

Xylene degradation
- H2O + 2-Hydroxy-5-methyl-cis,cis-muconic semialdehyde -> Formate + H+ + 2-Hydroxy-cis-hex-2,4-dienoate in the cytosol. 2-Hydroxy-5-methyl-cis,cis-muconic-semialdehyde formylhydrolase (EC 3.7.1.9), no gene assigned.

Biosynthesis of ansamycins
- ribose-5-phosphate + Aminofructose 6-phosphate -> Sedoheptulose7-phosphate + Iminoerythrose 4-phosphate in the cytosol. sedoheptulose-7-phosphate:D-glyceraldehyde-3-phosphate (EC 2.2.1.1), no gene assigned.

Naphthalene degradation
- NADH + H+ + 1-Naphthaldehyde -> NAD + 1-Naphthalenemethanol in the cytosol. alcohol:NAD+ oxidoreductase (EC 1.1.1.1), no gene assigned.
- NADH + H+ + 2-Naphthaldehyde -> NAD + (2-Naphthyl)methanol in the cytosol. alcohol:NAD+ oxidoreductase (EC 1.1.1.1), no gene assigned.

Metabolism of xenobiotics by cytochrome P450
- NADP + 1,2-Dihydronaphthalene-1,2-diol -> NADPH + H+ + 1,2-Naphthalenediol in the cytosol. 1,2-Dihydronaphthalene-1,2-diol dehydrogenase (EC 1.3.1.20), no gene assigned.

glycine betaine biosynthesis IV (from glycine)
- S-Adenosyl-L-methionine + Sarcosine -> S-Adenosyl-homocysteine + H+ + Dimethylglycine in the cytosol. S-adenosyl-L-methionine:sarcosine N-methyltransferase (EC 2.1.1.156, 2.1.1.157), no gene assigned.
- S-Adenosyl-homocysteine + H+ + BET -> S-Adenosyl-L-methionine + Dimethylglycine in the cytosol. S-adenosyl-L-methionine:N,N-dimethylglycine N-methyltransferase (EC 2.1.1.157), no gene assigned.

long-chain fatty acid activation
- ATP + CoA + H+ + Myristic acid -> PPi + AMP + Myristoyl-CoA in the cytosol. fatty-acid--CoA ligase (tetradecanoate) (EC 6.2.1.3), no gene assigned.

N-Glycan biosynthesis
- GDP-mannose + Dolichyl phosphate <-> GDP + Dolichyl phosphate D-mannose in the cytosol. GDPmannose:dolichyl-phosphate O-beta-D-mannosyltransferase (EC 2.4.1.83), no gene assigned.

Ether lipid metabolism
- NADPH + H+ + O-Alkylglycerone phosphate -> NADP + 1-Alkyl-sn-glycero-3-phosphate in the cytosol. rxn06663 (EC 1.1.1.101), no gene assigned.
- Acyl-CoA + 1-Alkyl-sn-glycero-3-phosphate -> CoA + 2-Acyl-1-alkyl-sn-glycero-3-phosphate in the cytosol. Acetyl-CoA:1-alkyl-sn-glycero-3-phosphate 2-O-acetyltransferase (EC 2.3.1.51), no gene assigned.

Glycosphingolipid biosynthesis - ganglio series
- H2O + GM2 -> N-Acetyl-D-chondrosamine + GM3 in the cytosol. N-Acetyl-D-galactosaminyl-(N-acetylneuraminyl)-D-galactosyl-D- (EC 3.2.1.52), no gene assigned.

Penicillin and cephalosporin biosynthesis
- H2O + Penam -> H+ + Penicilloic acid in the cytosol. Penicillin hydrolase (EC 3.5.2.6), no gene assigned.

UREA CYCLE
- 2 ATP + NH3 + H2CO3 -> 2 ADP + Phosphate + H+ + Carbamoylphosphate in the cytosol. rxn07456 (EC 6.3.5.5), no gene assigned.

vancomycin resistance I
- H2O + Ala-Ala <-> 2 D-Alanine in the cytosol. D-Ala-D-Ala dipeptidase (EC 3.4.13.22, 3.4.17.14), no gene assigned.

Ascorbate and aldarate metabolism
- H2O + L-Galactose 1-phosphate -> Phosphate + H+ + L-Galactose in the cytosol. rxn07489 (EC 3.1.3.-), no gene assigned.

Biosynthesis of unsaturated fatty acids
- NADPH + H+ + 3-Oxostearoyl-CoA -> NADP + 3-Hydroxystearoyl-CoA in the cytosol. rxn07573 (EC 1.1.1.-), no gene assigned.

superpathway of cytosolic glycolysis (plants), pyruvate dehydrogenase and TCA cycle
- NAD + CoA + 2-Oxoglutarate -> NADH + CO2 + Succinyl-CoA in the cytosol. 2-Oxogluterate dehydrogenase (EC 1.2.4.2, 1.8.1.4, 2.3.1.61), no gene assigned.

superpathway of fatty acid biosynthesis II (plant)
- NADH + H+ + (2E)-Hexadecenoyl-[acp] -> NAD + Palmitoyl-ACP in the cytosol. enoyl-[acyl-carrier-protein] reductase (NADH) (n-C16:0) (EC 1.3.1.9), no gene assigned.

palmitate biosynthesis I (animals and fungi)
- NADPH + H+ + (2E)-Hexadecenoyl-[acp] -> NADP + Palmitoyl-ACP in the cytosol. enoyl-[acyl-carrier-protein] reductase (NADPH) (n-C16:0) (EC 1.3.1.10), no gene assigned.

superpathway of branched chain amino acid biosynthesis
- NADPH + H+ + 2-Aceto-2-hydroxybutanoate -> NADP + 2,3-Dihydroxy-3-methylvalerate in the cytosol. ketol-acid reductoisomerase (2-Acetolactate) (EC 1.1.1.86), no gene assigned.

superpathway of methylglyoxal degradation
- D-Lactate + Ubiquinone-8 -> Pyruvate + Ubiquinol-8 in the cytosol. D-lactate dehydrogenase (EC 1.1.2.4), no gene assigned.

spermine and spermidine degradation I
- Acetyl-CoA + Spermidine -> CoA + H+ + N1-Acetylspermidine in the cytosol. Spermidine acetyltransferase (EC 2.3.1.57), no gene assigned.

superpathway of phospholipid biosynthesis I (bacteria)
- Glycerol-3-phosphate + strcoa -> CoA + 1-octadecanoyl-sn-glycerol 3-phosphate in the cytosol. stearoyl-glycerol-3-phosphate O-acyltransferase (EC 2.3.1.15), no gene assigned.

fructoselysine and psicoselysine degradation
- ATP + fructoselysine -> ADP + Fructoselysine 6-phosphate in the cytosol. rxn11510 (EC 2.7.1.-), no gene assigned.

Flavone and flavonol biosynthesis
- H2O + Luteolin 7-O-[beta-D-glucuronosyl-(1->2)-beta-D-glucuronide]-4'-O-beta-D- glucuronide -> Glucuronate + Luteolin 7-O-beta-D-diglucuronide in the cytosol. beta-D-glucuronoside glucuronosohydrolase (EC 3.2.1.31), no gene assigned.

Retinol metabolism
- NADPH + H+ + Retinal -> NADP + Retinol in the cytosol. retinol: NADP+ oxidoreductase (EC 1.1.1.-, 1.1.1.300), no gene assigned.

ketogluconate metabolism
- NADP + L-Sorbosonate <-> NADPH + H+ + 2,5-diketo-D-gluconate in the cytosol. 2-dehydro-L-idonate:NADP+ 5-oxidoreductase (EC 1.1.1.274), no gene assigned.

Glucosinolate biosynthesis
- L-Methionine + 2-Oxo acid <-> 4-methylthio 2-oxobutyrate + L-Amino acid in the cytosol. L-methionine:2-oxo-acid aminotransferase (EC 2.6.1.-), no gene assigned.

ATP biosynthesis
- ADP [cytosol] + Phosphate [cytosol] + 4 H+ [extracellularC] -> H2O [cytosol] + ATP [cytosol] + 3 H+ [cytosol]. ATP synthase (four protons for one ATP) (periplasm) (EC 3.6.3.14, 7.1.2.2), no gene assigned.

L-leucine degradation I
- ADP + Phosphate + Isovaleryl-CoA -> ATP + CoA + Isovaleric acid in the cytosol. 4-Methyl-2-oxopentanoate:NAD+ oxidoreductase (EC 1.2.1.25), no gene assigned.